Nitrotoluene degradation in Enterococcus sp. HSIEG1
Subsystem of 1316414.3 (emmamglass/PATHGENN), a genome-scale metabolic model of Enterococcus sp. HSIEG1. It holds 3 reactions and 1 gene.
The model file names no subsystems; reactions are grouped by the subsystem or pathway that their identifiers have in BiGG, VMH, KEGG or MetaCyc, so a group may be only a fragment of its pathway.
Identifiers like pmos:O165_012645 are KEGG genes, often of other species, which seem to stand in for this genome's matching genes.

reaction | equation | compartment | EC | gene rule | PMID
rxn07804_c: rxn07804 | Trinitrotoluene + 2 NADPH + 2 H+ <=> 4-Hydroxylamino-2,6-dinitrotoluene + H2O + 2 NADP | cytosol | 1.-.-.- | pmos:O165_012645 | -
rxn07807_c: rxn07807 | 2 NADH + 2 H+ + Trinitrotoluene <=> H2O + 2 NAD + 4-Hydroxylamino-2,6-dinitrotoluene | cytosol | 1.-.-.- | pmos:O165_012645 | -
rxn07832_c: rxn07832 | 2 NADH + 2 H+ + Trinitrotoluene <=> 2-Hydroxylamino-4,6-dinitrotoluene + H2O + 2 NAD | cytosol | 1.-.-.- | pmos:O165_012645 | -